# Biosynthesis of cofactors - Bacillus amyloliquefaciens XH7 (part 2 of 2)
KEGG pathway bxh01240
Organism: Bacillus amyloliquefaciens XH7 (Prokaryotes > Bacteria > Bacilli > Bacillus)
Genes are placed on KEGG's reference pathway by orthology. The organism may not use every step.

[Molybdenum cofactor biosynthesis, GTP => molybdenum cofactor (module M00880, complete in this genome)]
2. (8S)-3',8-Cyclo-7,8-dihydroguanosine 5'-triphosphate => Precursor Z. (8S)-3',8-Cyclo-7,8-dihydroguanosine 5'-triphosphate + H2O <=> Precursor Z + Diphosphate (R11372, EC 4.6.1.17). Catalysed by cyclic pyranopterin monophosphate synthase: moaC (BAXH7_00582).
3. Precursor Z => Molybdopterin. Precursor Z + 2 Thiocarboxy-[sulfur-carrier protein] <=> Molybdopterin + 2 Sulfur-carrier protein (R09395, EC 2.8.1.12). Catalysed by molybdopterin synthase catalytic subunit: moaE (BAXH7_02039).
4. Molybdopterin => Adenylated molybdopterin. ATP + Molybdopterin <=> Diphosphate + Adenylated molybdopterin (R09726, EC 2.7.7.75). Catalysed by molybdopterin adenylyltransferase: moaB (BAXH7_02952).
5. Adenylated molybdopterin => Molybdoenzyme molybdenum cofactor. Adenylated molybdopterin + Molybdate <=> Molybdoenzyme molybdenum cofactor + AMP + H2O (R09735, EC 2.10.1.1). Catalysed by molybdopterin molybdotransferase: moeA (BAXH7_02041).

[Adenine ribonucleotide biosynthesis, IMP => ADP,ATP (module M00049, complete in this genome)]
1. IMP => N6-(1,2-Dicarboxyethyl)-AMP. GTP + IMP + L-Aspartate <=> GDP + Orthophosphate + N6-(1,2-Dicarboxyethyl)-AMP (R01135, EC 6.3.4.4). Catalysed by adenylosuccinate synthase: BAXH7_04175.
2. N6-(1,2-Dicarboxyethyl)-AMP => AMP. N6-(1,2-Dicarboxyethyl)-AMP <=> Fumarate + AMP (R01083, EC 4.3.2.2). Catalysed by adenylosuccinate lyase: purB (BAXH7_00630).
3. AMP => ADP. ATP + AMP <=> 2 ADP (R00127, EC 2.7.4.3). Catalysed by adenylate kinase: adk (BAXH7_00140).
4. ADP => ATP. ATP + NDP <=> ADP + Nucleoside triphosphate (R00331, EC 2.7.4.6). Catalysed by nucleoside-diphosphate kinase: ndk.

[Lipoic acid biosynthesis, animals and bacteria, octanoyl-ACP => dihydrolipoyl-H => dihydrolipoyl-E2 (module M00883, complete in this genome)]
1. Octanoyl-[acp] => [Glycine cleavage system H]-N6-octanoyl-L-lysine. Octanoyl-[acp] + Glycine cleavage system H <=> [Glycine cleavage system H]-N6-octanoyl-L-lysine + Acyl-carrier protein (R12428, EC 2.3.1.181). Catalysed by lipoyl(octanoyl) transferase: yqhM (BAXH7_02571).
2. [Glycine cleavage system H]-N6-octanoyl-L-lysine => Dihydrolipoylprotein. [Glycine cleavage system H]-N6-octanoyl-L-lysine + [Fe-S] cluster scaffold protein carrying a [4Fe-4S]2+ cluster + 2 S-Adenosyl-L-methionine + 2 Reduced [2Fe-2S] ferredoxin + 8 H+ <=> Dihydrolipoylprotein + [Fe-S] cluster scaffold protein + 2 Hydrogen sulfide + 4 Fe2+ + 2 L-Methionine + 2 5'-Deoxyadenosine + 2 Oxidized [2Fe-2S] ferredoxin (R12424, EC 2.8.1.8). Catalysed by lipoyl synthase: lipA (BAXH7_03338).
3. Dihydrolipoylprotein => Enzyme N6-(dihydrolipoyl)lysine. Dihydrolipoylprotein + Lipoyl-carrier protein E2 <=> Glycine cleavage system H + Enzyme N6-(dihydrolipoyl)lysine (R12432, EC 2.3.1.204). Catalysed by lipoyl-[GcvH]:protein N-lipoyltransferase: ywfL (BAXH7_03899).

[Heme biosynthesis, plants and bacteria, glutamate => heme (module M00121, partly present)]
1. L-Glutamate => L-Glutamyl-tRNA(Glu). tRNA(Glu) + L-Glutamate + ATP <=> L-Glutamyl-tRNA(Glu) + Diphosphate + AMP (R05578, EC 6.1.1.24). Catalysed by nondiscriminating glutamyl-tRNA synthetase: gltX (BAXH7_00098).
2. L-Glutamyl-tRNA(Glu) => (S)-4-Amino-5-oxopentanoate. Reaction R04109 (hemA), as in step 1 of module M00926.
3. (S)-4-Amino-5-oxopentanoate => 5-Aminolevulinate. Reaction R02272 (gsaB, hemL), as in step 2 of module M00926.
4. 5-Aminolevulinate => Porphobilinogen. Reaction R00036 (hemB), as in step 3 of module M00926.
5. Porphobilinogen => Hydroxymethylbilane. Reaction R00084 (hemC), as in step 4 of module M00926.
6. Hydroxymethylbilane => Uroporphyrinogen III. Reaction R03165 (hemD, nasF), as in step 5 of module M00926.
7. Uroporphyrinogen III => Coproporphyrinogen III. Reaction R03197 (hemE), as in step 6 of module M00926.
8. Coproporphyrinogen III => Protoporphyrinogen IX. Coproporphyrinogen III + 2 S-Adenosyl-L-methionine <=> Protoporphyrinogen IX + 2 CO2 + 2 L-Methionine + 2 5'-Deoxyadenosine (R06895, EC 1.3.98.3). Catalysed by oxygen-independent coproporphyrinogen III oxidase: hemZ (BAXH7_00963), hemN (BAXH7_02671).
9. Protoporphyrinogen IX => Protoporphyrin. Protoporphyrinogen IX + 3 Oxygen <=> Protoporphyrin + 3 Hydrogen peroxide (R03222, EC 1.3.3.4). Catalysed by protoporphyrinogen/coproporphyrinogen III oxidase: hemY.
10. Protoporphyrin => Heme. Protoporphyrin + Fe2+ <=> Heme + 2 H+ (R00310, EC 4.98.1.1). Catalysed by protoporphyrin/coproporphyrin ferrochelatase: hemH.

[Pimeloyl-ACP biosynthesis, BioC-BioH pathway, malonyl-ACP => pimeloyl-ACP (module M00572, partly present)]
1. Malonyl-[acyl-carrier protein] => Malonyl-[acp] methyl ester. Reaction R09543. No gene is listed for this step.
2. Malonyl-[acp] methyl ester => 3-Ketoglutaryl-[acp] methyl ester. Malonyl-[acp] methyl ester + Malonyl-[acyl-carrier protein] <=> 3-Ketoglutaryl-[acp] methyl ester + CO2 + Acyl-carrier protein (R10115, EC 2.3.1.179). Catalysed by 3-oxoacyl-[acyl-carrier-protein] synthase II: BAXH7_00543, fabF (BAXH7_02437).
3. 3-Ketoglutaryl-[acp] methyl ester => 3-Hydroxyglutaryl-[acp] methyl ester. 3-Ketoglutaryl-[acp] methyl ester + NADPH + H+ <=> 3-Hydroxyglutaryl-[acp] methyl ester + NADP+ (R10116, EC 1.1.1.100). Catalysed by 3-oxoacyl-[acyl-carrier protein] reductase: BAXH7_01774, fabG (BAXH7_01870), BAXH7_02948, yvaG (BAXH7_03483).
4. 3-Hydroxyglutaryl-[acp] methyl ester => Enoylglutaryl-[acp] methyl ester. 3-Hydroxyglutaryl-[acp] methyl ester <=> Enoylglutaryl-[acp] methyl ester + H2O (R10117, EC 4.2.1.59). Catalysed by 3-hydroxyacyl-[acyl-carrier-protein] dehydratase: fabZ (BAXH7_03770).
5. Enoylglutaryl-[acp] methyl ester => Glutaryl-[acp] methyl ester. Enoylglutaryl-[acp] methyl ester + NADPH + H+ <=> Glutaryl-[acp] methyl ester + NADP+ (R10118, EC 1.3.1.10). Catalysed by enoyl-[acyl-carrier protein] reductase I: fabI (BAXH7_02397).
6. Glutaryl-[acp] methyl ester => 3-Ketopimeloyl-[acp] methyl ester. Glutaryl-[acp] methyl ester + Malonyl-[acyl-carrier protein] <=> 3-Ketopimeloyl-[acp] methyl ester + CO2 + Acyl-carrier protein (R10119, EC 2.3.1.179). Catalysed by 3-oxoacyl-[acyl-carrier-protein] synthase II: BAXH7_00543, fabF.
7. 3-Ketopimeloyl-[acp] methyl ester => 3-Hydroxypimeloyl-[acp] methyl ester. 3-Ketopimeloyl-[acp] methyl ester + NADPH + H+ <=> 3-Hydroxypimeloyl-[acp] methyl ester + NADP+ (R10120, EC 1.1.1.100). Catalysed by 3-oxoacyl-[acyl-carrier protein] reductase: BAXH7_01774, fabG, BAXH7_02948, yvaG.
8. 3-Hydroxypimeloyl-[acp] methyl ester => Enoylpimeloyl-[acp] methyl ester. 3-Hydroxypimeloyl-[acp] methyl ester <=> Enoylpimeloyl-[acp] methyl ester + H2O (R10121, EC 4.2.1.59). Catalysed by 3-hydroxyacyl-[acyl-carrier-protein] dehydratase: fabZ.
9. Enoylpimeloyl-[acp] methyl ester => Pimeloyl-[acyl-carrier protein] methyl ester. Enoylpimeloyl-[acp] methyl ester + NADPH + H+ <=> Pimeloyl-[acyl-carrier protein] methyl ester + NADP+ (R10122, EC 1.3.1.10). Catalysed by enoyl-[acyl-carrier protein] reductase I: fabI.
10. Pimeloyl-[acyl-carrier protein] methyl ester => Pimeloyl-[acyl-carrier protein]. Reaction R09725. No gene is listed for this step.

[De novo pyrimidine biosynthesis, glutamine (+ PRPP) => UMP (module M00051, partly present)]
1. L-Glutamine => Carbamoyl phosphate. 2 ATP + L-Glutamine + HCO3- + H2O <=> 2 ADP + Orthophosphate + L-Glutamate + Carbamoyl phosphate (R00575, EC 6.3.5.5). Catalysed by carbamoyl-phosphate synthase large subunit: BAXH7_01911, carB (BAXH7_02447); carbamoyl-phosphate synthase small subunit: pyrAA (BAXH7_01912), carA (BAXH7_02448).
2. Carbamoyl phosphate => N-Carbamoyl-L-aspartate. Carbamoyl phosphate + L-Aspartate <=> Orthophosphate + N-Carbamoyl-L-aspartate (R01397, EC 2.1.3.2). Catalysed by aspartate carbamoyltransferase catalytic subunit: pyrB (BAXH7_01914).
3. N-Carbamoyl-L-aspartate => (S)-Dihydroorotate. (S)-Dihydroorotate + H2O <=> N-Carbamoyl-L-aspartate (R01993, EC 3.5.2.3). Catalysed by dihydroorotase: pyrC (BAXH7_01913).
4. (S)-Dihydroorotate => Orotate. (S)-Dihydroorotate + NAD+ <=> Orotate + H+ + NADH (R01869, EC 1.3.1.14). Catalysed by dihydroorotate dehydrogenase electron transfer subunit: pyrK (BAXH7_01910); dihydroorotate dehydrogenase (NAD+) catalytic subunit: pyrD (BAXH7_01909).
5. Orotate + 5-Phospho-alpha-D-ribose 1-diphosphate => Orotidine 5'-phosphate. Orotidine 5'-phosphate + Diphosphate <=> Orotate + 5-Phospho-alpha-D-ribose 1-diphosphate (R01870, EC 2.4.2.10). Catalysed by orotate phosphoribosyltransferase: pyrE (BAXH7_01907).
6. Orotidine 5'-phosphate => UMP. Orotidine 5'-phosphate <=> UMP + CO2 (R00965, EC 4.1.1.23). Catalysed by orotidine-5'-phosphate decarboxylase: pyrF (BAXH7_01908).

[C1-unit interconversion, prokaryotes (module M00140, partly present)]
1. Tetrahydrofolate => 5,10-Methylenetetrahydrofolate. 5,10-Methylenetetrahydrofolate + Glycine + H2O <=> Tetrahydrofolate + L-Serine (R00945, EC 2.1.2.1). Catalysed by glycine hydroxymethyltransferase: glyA (BAXH7_03826).
2. 5,10-Methylenetetrahydrofolate <=> 5,10-Methenyltetrahydrofolate. 5,10-Methylenetetrahydrofolate + NADP+ <=> 5,10-Methenyltetrahydrofolate + NADPH (R01220, EC 1.5.1.5). Catalysed by methylenetetrahydrofolate dehydrogenase (NADP+) / methenyltetrahydrofolate cyclohydrolase: folD (BAXH7_02549).
3. 5,10-Methenyltetrahydrofolate <=> 10-Formyltetrahydrofolate. 5,10-Methenyltetrahydrofolate + H2O <=> 10-Formyltetrahydrofolate + H+ (R01655, EC 3.5.4.9). Catalysed by methylenetetrahydrofolate dehydrogenase (NADP+) / methenyltetrahydrofolate cyclohydrolase: folD.
4. 10-Formyltetrahydrofolate => Tetrahydrofolate. Reaction R00943. No gene is listed for this step.

[Further reactions]
- 4-Hydroxy-3-polyprenylbenzoate => 2-Polyprenylphenol. 2-Polyprenylphenol + CO2 <=> 4-Hydroxy-3-polyprenylbenzoate (R04985, EC 4.1.1.98). Catalysed by flavin prenyltransferase: yclB (BAXH7_00336).
- 2-Methoxy-6-all-trans-polyprenyl-1,4-benzoquinol => 5-Methoxy-2-methyl-3-(all-trans-polyprenyl)benzene-1,4-diol. S-Adenosyl-L-methionine + 2-Methoxy-6-all-trans-polyprenyl-1,4-benzoquinol <=> S-Adenosyl-L-homocysteine + 5-Methoxy-2-methyl-3-(all-trans-polyprenyl)benzene-1,4-diol (R09737, EC 2.1.1.201). Catalysed by demethylmenaquinone methyltransferase / 2-methoxy-6-polyprenyl-1,4-benzoquinol methylase: ubiE.
- Cob(II)yrinate a,c diamide => Adenosyl cobyrinate a,c diamide. 2 ATP + 2 Cob(II)yrinate a,c diamide + [Reduced NADPH---hemoprotein reductase] <=> 2 Triphosphate + 2 Adenosyl cobyrinate a,c diamide + [Oxidized NADPH---hemoprotein reductase] (R12184, EC 2.5.1.17). Catalysed by cob(I)alamin adenosyltransferase: yvqK (BAXH7_03427).
- D-Fructose 6-phosphate => D-Mannose 6-phosphate. D-Mannose 6-phosphate <=> D-Fructose 6-phosphate (R00772, EC 5.3.1.8). Catalysed by mannose-6-phosphate isomerase: manA (BAXH7_02714), pmi (BAXH7_03701), ydhS (BAXH7_04017).
- D-Glucose 1-phosphate => UDP-glucose. UTP + D-Glucose 1-phosphate <=> Diphosphate + UDP-glucose (R00289, EC 2.7.7.9). Catalysed by UTP--glucose-1-phosphate uridylyltransferase: yngB (BAXH7_01604), gtaB (BAXH7_03692).
- UDP-glucose => UDP-glucuronate. UDP-glucose + H2O + 2 NAD+ <=> UDP-glucuronate + 2 NADH + 2 H+ (R00286, EC 1.1.1.22). Catalysed by UDPglucose 6-dehydrogenase: tuaD (BAXH7_03682), ywqF (BAXH7_03757).
- 2-Oxo-3-hydroxy-4-phosphobutanoate <=> O-Phospho-4-hydroxy-L-threonine. O-Phospho-4-hydroxy-L-threonine + 2-Oxoglutarate <=> 2-Oxo-3-hydroxy-4-phosphobutanoate + L-Glutamate (R05085, EC 2.6.1.52). Catalysed by phosphoserine aminotransferase: serC (BAXH7_00987).
- Thiamin monophosphate => Thiamine. Thiamin monophosphate + H2O <=> Thiamine + Orthophosphate (R02135, EC 3.1.3.1). Catalysed by alkaline phosphatase: phoA.
- Thiamine => Thiamin diphosphate. ATP + Thiamine <=> AMP + Thiamin diphosphate (R00619, EC 2.7.6.2). Catalysed by thiamine pyrophosphokinase: thiN (BAXH7_01881).
- Pimelate => Pimeloyl-CoA. ATP + Pimelate + CoA <=> AMP + Diphosphate + Pimeloyl-CoA (R03209, EC 6.2.1.14). Catalysed by 6-carboxyhexanoate--CoA ligase: bioW (BAXH7_01606).
- Long-chain acyl-[acyl-carrier protein] => Pimeloyl-[acyl-carrier protein]. Long-chain acyl-[acyl-carrier protein] + 2 Reduced flavodoxin + 3 Oxygen <=> Pimeloyl-[acyl-carrier protein] + n-Alkanal + 2 Oxidized flavodoxin + 3 H2O (R10123, EC 1.14.14.46). Catalysed by pimeloyl-[acyl-carrier protein] synthase: bioI (BAXH7_01611).
- 3-Aminopropanal => beta-Alanine. 3-Aminopropanal + NAD+ + H2O <=> beta-Alanine + NADH + H+ (R00904, EC 1.2.1.3). Catalysed by aldehyde dehydrogenase (NAD+): dhaS (BAXH7_01527), aldX (BAXH7_04120).
- 8-Amino-7-(carboxyamino)nonanoate => Dethiobiotin. 8-Amino-7-(carboxyamino)nonanoate + ATP <=> Dethiobiotin + ADP + Orthophosphate (R12934, EC 6.3.3.3). Catalysed by dethiobiotin synthetase: bioD.
- [Lipoyl-carrier protein E2]-N6-octanoyl-L-lysine => Enzyme N6-(dihydrolipoyl)lysine. [Lipoyl-carrier protein E2]-N6-octanoyl-L-lysine + [Fe-S] cluster scaffold protein carrying a [4Fe-4S]2+ cluster + 2 S-Adenosyl-L-methionine + 2 Reduced [2Fe-2S] ferredoxin + 8 H+ <=> Enzyme N6-(dihydrolipoyl)lysine + [Fe-S] cluster scaffold protein + 2 Hydrogen sulfide + 4 Fe2+ + 2 L-Methionine + 2 5'-Deoxyadenosine + 2 Oxidized [2Fe-2S] ferredoxin (R12423, EC 2.8.1.8). Catalysed by lipoyl synthase: lipA.
- D-Ribose 5-phosphate + D-Glyceraldehyde 3-phosphate + L-Glutamine => Pyridoxal phosphate. D-Ribose 5-phosphate + D-Glyceraldehyde 3-phosphate + L-Glutamine <=> Pyridoxal phosphate + L-Glutamate + 3 H2O + Orthophosphate (R10089, EC 4.3.3.6). Catalysed by pyridoxal 5'-phosphate synthase pdxS subunit: pdxS (BAXH7_00011); pyridoxal 5'-phosphate synthase pdxT subunit: pdxT (BAXH7_00012).
- 4-Amino-4-deoxychorismate => 4-Aminobenzoate. 4-Amino-4-deoxychorismate <=> 4-Aminobenzoate + Pyruvate (R05553, EC 4.1.3.38). Catalysed by 4-amino-4-deoxychorismate lyase: pabC (BAXH7_00081).
- Phylloquinone => Phylloquinol. Phylloquinone + NADH + H+ <=> Phylloquinol + NAD+ (R03816, EC 1.6.5.2). Catalysed by NAD(P)H dehydrogenase (quinone): BAXH7_00802; NAD(P)H dehydrogenase (quinone): yhcB (BAXH7_00879).
- Heme => Heme O. Heme + H2O + trans,trans-Farnesyl diphosphate <=> Heme O + Diphosphate (R07411, EC 2.5.1.141). Catalysed by heme o synthase: ctaB (BAXH7_01980).
- Heme O => Heme A. Heme O + H2O + 2 Acceptor <=> Heme A + 2 Reduced acceptor (R07412, EC 1.17.99.9). Catalysed by heme a synthase: ctaA (BAXH7_01981).
- GTP => 7,8-Dihydroneopterin 3'-triphosphate. GTP + H2O <=> 7,8-Dihydroneopterin 3'-triphosphate + Formate (R00424, EC 3.5.4.16). Catalysed by GTP cyclohydrolase IA: folE.
- 7,8-Dihydroneopterin 3'-triphosphate => 6-Pyruvoyltetrahydropterin. 7,8-Dihydroneopterin 3'-triphosphate <=> 6-Pyruvoyltetrahydropterin + Triphosphate (R04286, EC 4.2.3.12). Catalysed by 6-pyruvoyltetrahydropterin/6-carboxytetrahydropterin synthase: ykvK (BAXH7_02097).
- 4-Methyl-5-(2-phosphooxyethyl)thiazole + 4-Amino-5-hydroxymethyl-2-methylpyrimidine diphosphate => Thiamin monophosphate. 4-Amino-5-hydroxymethyl-2-methylpyrimidine diphosphate + 4-Methyl-5-(2-phosphooxyethyl)thiazole <=> Diphosphate + Thiamin monophosphate (R03223, EC 2.5.1.3). Catalysed by thiamine-phosphate pyrophosphorylase: thiE.
- Menaquinone => Menaquinol. Menaquinone + H+ + NADH <=> Menaquinol + NAD+ (R02964, EC 1.6.5.2). Catalysed by NAD(P)H dehydrogenase (quinone): BAXH7_00802; NAD(P)H dehydrogenase (quinone): yhcB.
- NAD+ => NADP+. ATP + NAD+ <=> ADP + NADP+ (R00104, EC 2.7.1.23). Catalysed by NAD+ kinase: ppnK (BAXH7_02409), BAXH7_02960.
- Dihydrofolate <=> Folate. Dihydrofolate + NAD+ <=> Folate + NADH + H+ (R02235, EC 1.5.1.3). Catalysed by dihydrofolate reductase: BAXH7_01401, dfrA.
- Folate => Tetrahydrofolate. Tetrahydrofolate + 2 NAD+ <=> Folate + 2 NADH + 2 H+ (R00937, EC 1.5.1.3). Catalysed by dihydrofolate reductase: BAXH7_01401, dfrA.
- Tetrahydrofolate <=> THF-L-glutamate. ATP + Tetrahydrofolate + L-Glutamate <=> ADP + Orthophosphate + THF-L-glutamate (R00942, EC 6.3.2.17). Catalysed by dihydrofolate synthase / folylpolyglutamate synthase: folC.
- Folate => Tetrahydrofolate. Tetrahydrofolate + 2 NADP+ <=> Folate + 2 NADPH + 2 H+ (R00940, EC 1.5.1.3). Catalysed by dihydrofolate reductase: BAXH7_01401, dfrA.
- Dihydrofolate <=> Folate. Dihydrofolate + NADP+ <=> Folate + NADPH + H+ (R02236, EC 1.5.1.3). Catalysed by dihydrofolate reductase: BAXH7_01401, dfrA.
- Thiamine => 5-(2-Hydroxyethyl)-4-methylthiazole + 4-Amino-5-hydroxymethyl-2-methylpyrimidine. Thiamine + H2O <=> 4-Amino-5-hydroxymethyl-2-methylpyrimidine + 5-(2-Hydroxyethyl)-4-methylthiazole + H+ (R02133, EC 3.5.99.2). Catalysed by thiaminase (transcriptional activator TenA): tenA (BAXH7_02404).
- 4-Amino-5-hydroxymethyl-2-methylpyrimidine => 4-Amino-2-methyl-5-(phosphooxymethyl)pyrimidine. ATP + 4-Amino-5-hydroxymethyl-2-methylpyrimidine <=> ADP + 4-Amino-2-methyl-5-(phosphooxymethyl)pyrimidine (R03471, EC 2.7.1.49). Catalysed by hydroxymethylpyrimidine/phosphomethylpyrimidine kinase: yjbV.
- 5-(2-Hydroxyethyl)-4-methylthiazole => 4-Methyl-5-(2-phosphooxyethyl)thiazole. ATP + 5-(2-Hydroxyethyl)-4-methylthiazole <=> ADP + 4-Methyl-5-(2-phosphooxyethyl)thiazole (R04448, EC 2.7.1.50). Catalysed by hydroxyethylthiazole kinase: thiM (BAXH7_03974).
- Enzyme N6-(dihydrolipoyl)lysine <=> Enzyme N6-(lipoyl)lysine. Enzyme N6-(dihydrolipoyl)lysine + NAD+ <=> Enzyme N6-(lipoyl)lysine + NADH + H+ (R07618, EC 1.8.1.4). Catalysed by dihydrolipoyl dehydrogenase: acoL (BAXH7_00787), pdhD (BAXH7_02007), lpdV (BAXH7_02515).
- Pyridoxal <=> Pyridoxal phosphate. ATP + Pyridoxal <=> ADP + Pyridoxal phosphate (R00174, EC 2.7.1.35). Catalysed by pyridoxine kinase: thiD (BAXH7_03937).
- L-Methionine => S-Adenosyl-L-methionine. Orthophosphate + Diphosphate + S-Adenosyl-L-methionine <=> ATP + L-Methionine + H2O (R00177, EC 2.5.1.6). Catalysed by S-adenosylmethionine synthetase: metK (BAXH7_03067).
- Nicotinate => Nicotinate D-ribonucleotide. Nicotinate D-ribonucleotide + Diphosphate + ADP + Orthophosphate <=> Nicotinate + 5-Phospho-alpha-D-ribose 1-diphosphate + ATP + H2O + H+ (R01724, EC 6.3.4.21). Catalysed by nicotinate phosphoribosyltransferase: yueK (BAXH7_03227).
- Cob(I)alamin => Cobamide coenzyme. ATP + Cob(I)alamin <=> Triphosphate + Cobamide coenzyme (R01492, EC 2.5.1.17). Catalysed by cob(I)alamin adenosyltransferase: yvqK.
- Pyridoxine <=> Pyridoxine phosphate. ATP + Pyridoxine <=> ADP + Pyridoxine phosphate (R01909, EC 2.7.1.35). Catalysed by pyridoxine kinase: thiD.
- L-Cysteine => [Enzyme]-S-sulfanylcysteine. [Enzyme]-cysteine + L-Cysteine <=> [Enzyme]-S-sulfanylcysteine + L-Alanine (R07460, EC 2.8.1.7). Catalysed by cysteine desulfurase: yrvO (BAXH7_02763), nifS (BAXH7_02800), nifZ (BAXH7_02965).
- Octanoic acid => [Lipoyl-carrier protein E2]-N6-octanoyl-L-lysine. ATP + Octanoic acid + Lipoyl-carrier protein E2 <=> [Lipoyl-carrier protein E2]-N6-octanoyl-L-lysine + AMP + Diphosphate (R12429, EC 6.3.1.20). Catalysed by lipoate---protein ligase: yhfJ (BAXH7_01008).
- 7,8-Dihydrobiopterin => Tetrahydrobiopterin. Tetrahydrobiopterin + NADP+ <=> 7,8-Dihydrobiopterin + NADPH + H+ (R11765, EC 1.5.1.3). Catalysed by dihydrofolate reductase: BAXH7_01401, dfrA.
- THF-polyglutamate <=> THF-polyglutamate. ATP + THF-polyglutamate(n) + L-Glutamate <=> ADP + Orthophosphate + THF-polyglutamate(n+1) (R04241, EC 6.3.2.17). Catalysed by dihydrofolate synthase / folylpolyglutamate synthase: folC.

[Modules complete in this genome]
- Riboflavin biosynthesis, plants and bacteria, GTP => riboflavin/FMN/FAD (M00125)
- Tetrahydrofolate biosynthesis, GTP => THF (M00126)
- Adenine ribonucleotide biosynthesis, IMP => ADP,ATP (M00049)
- Pyrimidine ribonucleotide biosynthesis, UMP => UDP/UTP,CDP/CTP (M00052)
- NAD biosynthesis, aspartate => quinolinate => NAD (M00115)
- Menaquinone biosynthesis, chorismate (+ polyprenyl-PP) => menaquinol (M00116)
- Pantothenate biosynthesis, valine/L-aspartate => pantothenate (M00119)
- Coenzyme A biosynthesis, pantothenate => CoA (M00120)
- Biotin biosynthesis, pimeloyl-ACP/CoA => biotin (M00123)
- Biotin biosynthesis, BioI pathway, long-chain-acyl-ACP => pimeloyl-ACP => biotin (M00573)
- Biotin biosynthesis, BioW pathway, pimelate => pimeloyl-CoA => biotin (M00577)
- Siroheme biosynthesis, glutamyl-tRNA => siroheme (M00846)
- Lipoic acid biosynthesis, animals and bacteria, octanoyl-ACP => dihydrolipoyl-H => dihydrolipoyl-E2 (M00883)
- Molybdenum cofactor biosynthesis, GTP => molybdenum cofactor (M00880)
- Heme biosynthesis, bacteria, glutamyl-tRNA => coproporphyrin III => heme (M00926)
- Pyridoxal phosphate biosynthesis, R5P + glyceraldehyde-3P + glutamine => pyridoxal-P (M00916)
- Thiamine biosynthesis, prokaryotes, AIR (+ DXP/glycine) => TMP/TPP (M00895)
